Geraniol degradation in Thermaerobacter marianensis (strain ATCC 700841 / DSM 12885 / JCM 10246 / 7p75a)
Subsystem of Path2Models BMID000000140967, a genome-scale metabolic model of Thermaerobacter marianensis (strain ATCC 700841 / DSM 12885 / JCM 10246 / 7p75a). It holds 4 reactions and 4 genes.
The model assigns no subsystems; reactions are grouped by the KEGG pathway of their KEGG reaction, so a group may be only a fragment of its pathway. Arrows are two-way because the pipeline did not curate directions.

- CoA + 5-methyl-3-oxo-4-hexenoyl-CoA ⇌ acetyl-CoA(4-) + 3-methylbut-2-enoyl-CoA in the intracellular. 3-methylcrotonyl-CoA:acetyl-CoA C-acyltransferase (EC 2.3.1.16), encoded by Tmar_0898.
- CoA + 7-methyl-3-oxooct-6-enoyl-CoA OK ⇌ acetyl-CoA(4-) + 5-methylhex-4-enoyl-CoA in the intracellular. 7-methyl-3-oxo-6-octenoyl-CoA:acetyl-CoA C-acyltransferase (EC 2.3.1.-, 2.3.1.16), encoded by Tmar_0898.
- H2O + (2E)-5-methylhexa-2,4-dienoyl-CoA ⇌ 3-hydroxy-5-methylhex-4-enoyl-CoA in the intracellular. 3-hydroxy-5-methylhex-4-enoyl-CoA hydro-lyase (EC 4.2.1.-, 4.2.1.17), encoded by Tmar_1085 or Tmar_1408.
- 4 H(+) + acetate + 7-methyl-3-oxooct-6-enoyl-CoA OK ⇌ 4 H(+) + 3-hydroxy-3-(4-methylpent-3-en-1-yl)glutaryl-CoA(5-) in the intracellular. 3-hydroxy-3-(4-methylpent-3-en-1-yl)glutaryl-CoA acetate-lyase (7-methyl-3-oxooct-6-enoyl-CoA-forming) (EC 4.1.3.26, 4.1.3.4), encoded by Tmar_1049.